AGORA2 Salmonella enterica subsp enterica serovar Newport str CVM 35188: genome-scale metabolic model of Salmonella enterica subsp enterica serovar Newport str CVM 35188 (version 2.01)
AGORA2 reconstructs the metabolism of human-associated microbes: drafts from KBase/ModelSEED refined with the DEMETER pipeline (Heinken et al. 2023, PMID 36658342).

The model has 2367 reactions, 2143 metabolites and 1445 genes. Metabolites by compartment: cytosol 1721, extracellular space 211, periplasm 211.

Subsystems (reactions, genes):
- Transport, periplasmatic: 441, 0
- Exchange/demand reaction: 229, 114
- Glycerophospholipid metabolism: 203, 67
- Fatty acid synthesis: 131, 11
- Nucleotide interconversion: 84, 68
- Xenobiotics metabolism: 48, 41
- Arginine and proline metabolism: 46, 73
- Cell wall biosynthesis: 38, 40
- Glycolysis/gluconeogenesis: 37, 61
- Vitamin B12 metabolism: 36, 30
- Valine, leucine, and isoleucine metabolism: 34, 40
- Pyruvate metabolism: 34, 66
- Pentose phosphate pathway: 32, 52
- Reactions with no subsystem: 32, 22
- Pentose and glucuronate interconversions: 31, 53
- Lipopolysaccharide biosynthesis: 30, 33
- Methionine and cysteine metabolism: 29, 37
- Folate metabolism: 28, 30
- Fructose and mannose metabolism: 28, 59
- Ubiquinone and other terpenoid-quinone biosynthesis: 24, 19
- Starch and sucrose metabolism: 24, 27
- Tyrosine metabolism: 23, 35
- Citric acid cycle: 23, 41
- Flavonoid, isoflavonoid, and polyphenol metabolism: 23, 22
- Pyrimidine synthesis: 23, 22
- Lysine metabolism: 22, 25
- Glycine, serine, alanine, and threonine metabolism: 21, 39
- Fatty acid oxidation: 21, 21
- Phenylalanine metabolism: 21, 33
- Biotin metabolism: 19, 13
- Aminosugar metabolism: 19, 32
- NAD metabolism: 19, 29
- Histidine metabolism: 19, 26
- Terpenoid backbone biosynthesis: 19, 18
- Miscellaneous: 18, 30
- Peptide metabolism: 18, 8
- Purine catabolism: 17, 23
- Propanoate metabolism: 16, 37
- Pyrimidine catabolism: 16, 20
- Tryptophan metabolism: 16, 27
- Vitamin B2 metabolism: 15, 17
- Vitamin B6 metabolism: 14, 19
- Thiamine metabolism: 14, 20
- CoA synthesis: 13, 12
- Glyoxylate and dicarboxylate metabolism: 13, 34
- Glutathione metabolism: 13, 23
- Purine synthesis: 13, 14
- Glutamate metabolism: 12, 20
- Sulfur metabolism: 12, 20
- Alanine and aspartate metabolism: 12, 19
- Galactose metabolism: 12, 19
- Inositol phosphate metabolism: 12, 14
- Butanoate metabolism: 11, 11
- Drug metabolism: 11, 2
- Beta-alanine metabolism: 9, 17
- Ascorbate and aldarate metabolism: 9, 15
- Aminobenzoate degradation: 9, 11
- Heme synthesis: 9, 11
- Urea cycle: 8, 21
- Sphingolipid metabolism: 8, 7
- N-glycan degradation: 7, 8
- Others: 7, 10
- Plant polysaccharide degradation: 6, 4
- Nucleotide sugar metabolism: 6, 15
- Unassigned: 6, 18
- Methane metabolism: 5, 5
- Cholesterol metabolism: 5, 6
- O-glycan degradation: 5, 4
- Nucleotide salvage pathway: 4, 6
- Phenylpropanoid biosynthesis: 4, 2
- Steroid metabolism: 4, 6
- Squalene and cholesterol synthesis: 4, 7
- Geraniol degradation: 4, 9
- Nitrogen metabolism: 4, 4
- Vitamin A metabolism: 4, 10
- Zeatin biosynthesis: 3, 3
- Fluorobenzoate degradation: 3, 1
- Tetrahydrobiopterin metabolism: 3, 2
- Primary amine metabolism: 3, 3
- Bile acid metabolism: 3, 2
- Fatty acid biosynthesis: 3, 2
- Taurine and hypotaurine metabolism: 3, 8
- Selenoamino acid metabolism: 3, 5
- ROS detoxification: 3, 9
- Chlorocyclohexane and chlorobenzene degradation: 2, 1
- Toluene degradation: 2, 3
- Atrazine degradation: 2, 2
- Benzoate degradation: 2, 2
- Oxidative phosphorylation: 2, 4
- Biosynthesis of siderophore group nonribosomal peptides: 2, 3
- Nicotine degradation: 2, 2
- tRNA Charging: 2, 3
- Xylene degradation: 2, 1
- Histone phosphorylation: 2, 6
- Limonene and pinene degradation: 2, 3
- Naphthalene degradation: 2, 2
- CoA catabolism: 2, 3
- Carbon fixation pathways in prokaryotes: 1, 4
- alpha-Linolenic acid metabolism: 1, 1
- Glycine, serine and threonine metabolism: 1, 1
- Phosphonate and phosphinate metabolism: 1, 1
- Transport, extracellular: 1, 0
- C5-branched dibasic acid metabolism: 1, 2
- Inorganic ion metabolism: 1, 1
- Arachidonic acid metabolism: 1, 2
- Alkaloid synthesis: 1, 1
- D-Arginine and D-ornithine metabolism: 1, 2
- Oxalate metabolism: 1, 2
- Cyanoamino acid metabolism: 1, 3
- Aminophosphonate metabolism: 1, 2
- Lipoate metabolism: 1, 2
- Phosphatidylinositol phosphate metabolism: 1, 1
- Carbon fixation in photosynthetic organisms: 1, 1
- Isoquinoline alkaloid biosynthesis: 1, 1
- Bile acid synthesis: 1, 6